One subsystem of Path2Models BMID000000141121, a genome-scale metabolic model of Klebsiella variicola (strain At-22): 21 reactions and 30 genes.
The model assigns no subsystems; reactions are grouped by the KEGG pathway of their KEGG reaction, so a group may be only a fragment of its pathway. Arrows are two-way because the pipeline did not curate directions.

1. 4-imidazolone-5-propanoate amidohydrolase, EC 3.5.2.7
   H(+) + H2O + 4-Imidazolone-5-propanoate <=> H(+) + N-formimidoyl-L-glutamate(1-)  (intracellular)
   Genes: Kvar_3590 or MetaCyc_GHXG_3640_MONOMER

2. N-Formimino-L-glutamate formiminohydrolase, EC 3.5.3.8
   H2O + N-formimidoyl-L-glutamate(1-) <=> formamide + L-glutamate  (intracellular)
   Genes: Kvar_3589 or MetaCyc_GHXG_3374_MONOMER or MetaCyc_GHXG_3639_MONOMER

3. 5-Amino-2-oxopentanoate:2-oxoglutarate aminotransferase, EC 2.6.1.9
   3-(imidazol-4-yl)-2-oxopropyl phosphate(2-) + L-glutamate <=> L-histidinol phosphate(1-) + 2-oxoglutarate  (intracellular)
   Genes: Kvar_1578 or MetaCyc_GHXG_1612_MONOMER

4. R00270
   H(+) + H2O + 4-oxoglutaramate <=> H(+) + NH4(+) + 2-oxoglutarate  (intracellular)

5. L-histidine ammonia-lyase (urocanate-forming), EC 4.3.1.3
   NH4(+) + trans-urocanate <=> L-histidine zwitterion  (intracellular)
   Genes: Kvar_3023 or Kvar_3586 or MetaCyc_GHXG_3070_MONOMER or MetaCyc_GHXG_3636_MONOMER

6. L-histidinal:NAD+ oxidoreductase, EC 1.1.1.23
   H2O + L-histidinal + NAD(+) <=> 2 H(+) + NADH(2-) + L-histidine zwitterion  (intracellular)
   Genes: Kvar_1579 or MetaCyc_GHXG_1613_MONOMER

7. S-adenosyl-L-methionine:L-histidine N-methyltransferase, EC 2.1.1.-
   H(+) + S-adenosyl-L-homocysteine + N(pros)-methyl-L-histidine <=> L-histidine zwitterion + S-adenosyl-L-methionine  (intracellular)
   Genes: Kvar_2880

8. Imidazole acetaldehyde:NAD+ oxidoreductase, EC 1.2.1.3
   2 H(+) + NADH(2-) + imidazole-4-acetate <=> imidazole-4-acetaldehyde + H2O + NAD(+)  (intracellular)
   Genes: Kvar_1079 or MetaCyc_GHXG_1100_MONOMER

9. L-Histidinol:NAD+ oxidoreductase, EC 1.1.1.23
   H(+) + NADH(2-) + L-histidinal <=> L-histidinol(1+) + NAD(+)  (intracellular)
   Genes: Kvar_1579 or MetaCyc_GHXG_1613_MONOMER

10. L-Histidinol-phosphate phosphohydrolase, EC 3.1.3.15
   L-histidinol(1+) + phosphate <=> L-histidinol phosphate(1-) + H2O  (intracellular)
   Genes: Kvar_1577 or MetaCyc_GHXG_1611_MONOMER

11. N-Formimino-L-glutamate iminohydrolase, EC 3.5.3.13
   H2O + N-formimidoyl-L-glutamate(1-) <=> N-formyl-L-glutamate(2-) + NH4(+)  (intracellular)
   Genes: MetaCyc_GHXG_2289_MONOMER

12. N-Formyl-L-glutamate amidohydrolase, EC 3.5.1.68
   formate + L-glutamate <=> N-formyl-L-glutamate(2-) + H2O  (intracellular)

13. R04558, EC 2.4.2.-, 4.1.3.-
   H(+) + D-erythro-1-(imidazol-4-yl)glycerol 3-phosphate(2-) + 5-amino-1-(5-phospho-D-ribosyl)imidazole-4-carboxamide(2-) + L-glutamate <=> 5-[(5-phospho-1-deoxy-D-ribulos-1-ylimino)methylamino]-1-(5-phospho-D-ribosyl)imidazole-4-carboxamide + L-glutamine zwitterion  (intracellular)
   Genes: Kvar_1574 or Kvar_1576 or MetaCyc_GHXG_1608_MONOMER

14. N-(5'-Phospho-D-ribosylformimino)-5-amino-1- (5''-phospho-D-ribosyl)-4-imidazolecarboxamide ketol-isomerase, EC 5.3.1.16
   1-(5-phospho-D-ribosyl)-5-[(5-phospho-D-ribosylamino)methylideneamino]imidazole-4-carboxamide(4-) <=> 5-[(5-phospho-1-deoxy-D-ribulos-1-ylimino)methylamino]-1-(5-phospho-D-ribosyl)imidazole-4-carboxamide  (intracellular)
   Genes: Kvar_1575 or MetaCyc_GHXG_1609_MONOMER

15. 5-Formiminotetrahydrofolate:L-glutamate N-formiminotransferase, EC 2.1.2.5, 4.3.1.4
   L-glutamate + 5-formimidoyltetrahydrofolate(2-) <=> N-formimidoyl-L-glutamate(1-) + (6S)-5,6,7,8-tetrahydrofolate  (intracellular)
   Genes: Kvar_3589

16. 4,5-Dihydro-4-oxo-5-imidazolepropanoate hydro-lyase, EC 4.2.1.49
   H(+) + 4-Imidazolone-5-propanoate <=> H(+) + H2O + trans-urocanate  (intracellular)
   Genes: Kvar_3587 or MetaCyc_GHXG_3637_MONOMER

17. 1-(5-phospho-D-ribosyl)-ATP:diphosphate phospho-alpha-D-ribosyl-transferase, EC 2.4.2.17
   ATP + 5-phosphoribosyl diphosphate <=> diphosphate(3-) + 1-(5-phospho-D-ribosyl)-ATP  (intracellular)
   Genes: Kvar_1580 or MetaCyc_GHXG_1614_MONOMER

18. Phosphoribosyl-ATP pyrophosphohydrolase, EC 3.6.1.31
   H(+) + diphosphate(3-) + 1-(5-phosphoribosyl)-5'-AMP <=> 1-(5-phospho-D-ribosyl)-ATP + H2O  (intracellular)
   Genes: Kvar_1573 or MetaCyc_GHXG_1607_MONOMER

19. D-erythro-1-(Imidazol-4-yl)glycerol 3-phosphate hydro-lyase, EC 4.2.1.19
   3-(imidazol-4-yl)-2-oxopropyl phosphate(2-) + H2O <=> D-erythro-1-(imidazol-4-yl)glycerol 3-phosphate(2-)  (intracellular)
   Genes: Kvar_1577 or MetaCyc_GHXG_1611_MONOMER

20. 1-(5-phospho-D-ribosyl)-AMP 1,6-hydrolase, EC 3.5.4.19
   1-(5-phospho-D-ribosyl)-5-[(5-phospho-D-ribosylamino)methylideneamino]imidazole-4-carboxamide(4-) <=> 1-(5-phosphoribosyl)-5'-AMP + H2O  (intracellular)
   Genes: Kvar_1573 or MetaCyc_GHXG_1607_MONOMER

21. R04282
   H(+) + H2O + 4-Imidazolone-5-propanoate <=> H(+) + formyl-isoglutamine  (intracellular)

Subsystem: Histidine metabolism